One subsystem of batch_ecHMR2 (SysBioChalmers/EnzymeConstrained_humanModels), a genome-scale metabolic model of Homo sapiens: 125 reactions and 846 genes.

- fatty acid-ligands + PPARA → activation-ppara in the nucleus. HMR_0024, encoded by CREBBP or RORA or SMARCD3 or NCOA1 or TBL1X or FHL2 or NCOA3 or MED1 or NR1D1 or SIN3B or HELZ2 or GRHL1 or TGS1 or NCOA2 or NCOR1 or CARM1 or ANKRD1 or FABP1 or SIN3A or HDAC3 or CHD9 or TBL1XR1 or RXRA or PPARA or NCOR2 or NCOA6.
- cocaine + H2O → benzoate + ecgonine-methyl ester in the cytosol. Carboxylesterase, encoded by CES5A or CES3 or CES2 or CES1.
- dextrin + H2O → dextrin(n-1) + glucose in the cytosol. HMR_9464, encoded by SI or KANSL3 or SAP130 or PRRT2 or SETD5 or EIF4EBP3 or MGAM.
- H2O + neuromedin N → leucine + neuromedin N(1-4) in the cytosol. HMR_9473, encoded by CPA1 or CPA2 or CPA5 or CPA3 or CPA6.
- hippurate + SAM → O-methylhippurate + SAH in the cytosol. HMR_9474, encoded by COMT or LRTOMT.
- 2 H2O + somatostatin → alanine + glycine + somatostatin fragment 3-14 in the cytosol. HMR_9475, encoded by KLK1 or KLK2.
- H2O + kinetensin → kinetensin 1-8 + leucine in the cytosol. HMR_9482, encoded by CPA1 or CPA2 or CPA5 or CPA3 or CPA6.
- 2 H2O + kinetensin → kinetensin 1-3 + kinetensin 4-8 + leucine in the extracellular. HMR_9483, encoded by TPSD1 or TPSAB1 or TPSB2.
- chitin + H2O → chitin(n-1) + N-acetylglucosamine in the cytosol. HMR_9485, encoded by MANSC1 or CHI3L1 or CHIT1 or CHIA.
- H2O + ubiquitin C terminal thiolester → thiol + ubiquitin in the cytosol. HMR_9490, encoded by USP2 or USP28 or USP36 or USP13 or OTUD5 or USP33 or CYLD or USP40 or USP48 or USP14 or USP11 or USP10 or USP31 or USP42 or USP46 or USP5 or USP4 or USP9Y or USP34 or USP35 or USP45 or STAMBP or USP22 or USP9X or USP6 or USP29 or USP26 or USP30 or PAN2 or USP15 or USP37 or USP44 or USP20 or STAMBPL1 or USP8 or USP3 or USP21 or USP12 or USP43 or USP25 or USP16 or USP41P or USP24 or USP1 or USP49 or USP38 or USP47 or USP32 or USP19 or USP18 or USP7 or USP17L2 or USP17L5 or USP17L30 or USP17L26 or USP17L25 or USP17L28 or USP17L29 or USP17L24 or USP17L27 or ENSG00000242013 or USP51 or USP17L22 or USP17L9P.
- [protein]-L-lysine + ATP + ubiquitin → [protein]-N-ubiquityllysine + AMP + PPi in the cytosol. HMR_9491, encoded by HECW1 or MYCBP2 or MYLIP or UBE3C or RNF216 or UBR7 or RNF14 or UBR2 or UBA6 or ENSG00000034063 or RNF19A or NEDD4L or NEDD4 or RNF126 or RAD18 or HLTF or UBE2D1 or CHFR or MKRN2 or UBE2T or UBE2A or UBE2K or ITCH or UBE2D4 or CNOT4 or RNF13 or HACE1 or HUWE1 or BRAP or MUL1 or RNF31 or HECTD1 or MARCHF2 or CDC34 or CCNB1IP1 or RNF125 or MIB1 or MID1 or ENSG00000102069 or MGRN1 or STUB1 or UBE2I or RNF40 or HERC1 or UBE2W or UBR5 or CBLL1 or NRF1 or UBE2R2 or NEURL1 or UBE2S or RNF167 or SMURF2 or UBE2D3 or PRPF19 or UBE4A or CBL or RNF8 or RNF130 or UBE3A or CBLB or FANCL or BIRC6 or RNF19B or RNF146 or UBE2B or TRIM32 or RNF2 or ENSG00000121848 or RBBP6 or WWP1 or HECTD3 or UBA2 or UBR4 or HERC2 or UBE2M or UBE4B or UBA1 or UBE2D2 or TRAF7 or TRIM5 or UBE2G1 or RNF128 or MKRN1 or RNF138 or MDM2 or MARCHF7 or RNF144B or BARD1 or HECW2 or HERC3 or RNF185 or MARCHF9 or UBE2Q2 or SAE1 or CBLC or COP1 or UBR3 or MARCHF4 or UBA3 or MARCHF1 or MARCHF6 or RNF217 or SHPRH or UHRF2 or LRSAM1 or HERC4 or UBE3B or RNF144A or TRIP12 or TRIM11 or SH3RF1 or RNF20 or SH3RF2 or UBE2L6 or TRIM63 or UBE2Z or UBR1 or AMFR or UBE2J2 or UBE2Q1 or SYVN1 or ZSWIM2 or RNF149 or RNF25 or RCHY1 or RNF123 or RNF180 or HECTD2 or MARCHF8 or RAG1 or RNF187 or RFWD3 or UBE2E3 or UBE2E1 or RNF139 or SH3RF3 or MARCHF10 or MARCHF3 or UBE2C or CBLL2 or UBE2O or RNF152 or UBE2U or UBE2N or MKRN3 or ZNRF2 or RNF182 or PJA1 or SIAH2 or RNF41 or UBA7 or UBE2E2 or TTC3 or MARCHF11 or UBE2F or UBE2G2 or PRKN or UBE2L3 or ZNRF1 or UBE2H or NHLRC1 or RNF133 or SIAH1 or TRIM33 or MIB2 or TOPORS or MARCHF5 or WWP2 or SMURF1 or UBE2J1 or DZIP3 or PJA2 or RING1 or RNF5 or NEURL1B or UBE2QL1 or RNF103.
- [protein]-L-glutamine + alkylamine → [protein]-N5-alkylglutamine + NH3 in the cytosol. HMR_9496, encoded by TGM1 or TGM5 or F13A1 or TGM3 or F13B or TGM7 or TGM4 or TGM6 or TGM2.
- H2O + S-palmitoylprotein → [protein]-L-cysteine + palmitate in the cytosol. HMR_9499, encoded by PPT1 or PPT2 or PPT2 or PPT2 or PPT2 or PPT2 or PPT2.
- ATP + rhodopsin → ADP + phosphorhodopsin in the cytosol. HMR_9503, encoded by GRK7 or GRK1.
- H2O + NG,NG-dimethyl-L-arginine → citrulline + dimethylamine in the cytosol. HMR_9513, encoded by DDAH1 or DDAH2.
- H+ + NADPH + O2 + trimethylamine → H2O + NADP+ + trimethylamine-N-oxide in the cytosol. HMR_9514, encoded by FMO3 or FMO1 or FMO4 or FMO2 or FMO6P or FMO5.
- H2O + N-substituted aminoacyl tRNA → N-substituted amino acid + tRNA in the cytosol. HMR_9522, encoded by PTRH2 or MRPL58 or PTRH1.
- [beta-adrenergic-receptor] + ATP → ADP + phospho-[beta adrenergic receptor] in the cytosol. HMR_9528, encoded by GRK3 or GRK2.
- H2O + N-acetylmuramoyl-ala → alanine + N-acetylmuramate in the cytosol. HMR_9529, encoded by PGLYRP1 or PGLYRP3 or PGLYRP2 or PGLYRP4.
- AKG + O2 + peptide-L-aspartate → CO2 + peptide-3-hydroxy-L-aspartate + succinate in the cytosol. HMR_9532, encoded by HIF1AN or ASPH.
- H2O + sn-glycero-3-phospho-1-inositol → glycerol + inositol-1-phosphate in the cytosol. HMR_9536, encoded by GDPD2 or ANXA3.
- H2O + O2 + peptidyl-L-lysyl-peptide → H2O2 + NH3 + peptidyl-allysyl-peptide in the cytosol. HMR_9545, encoded by LOX or LOXL2.
- diphospho-myo-inositol-polyphosphate + H2O → myo-inositol-polyphosphate + Pi in the cytosol. HMR_9552, encoded by ENSG00000112664 or NUDT10 or NUDT4 or NUDT11.
- AKG + H+ + O2 + procollagen-L-lysine → CO2 + L-hydroxylysine + succinate in the cytosol. HMR_9553, encoded by PLOD1 or PLOD3 or PLOD2.
- H2O + lactose-6-phosphate → lactose + Pi in the extracellular. HMR_9556, encoded by LCT or GLB1L or GLB1.
- CTP + N-trimethyl-2-aminoethylphosphonate → CMP-N-trimethyl-2-aminoethylphosphonate + PPi in the cytosol. HMR_9559, encoded by PCYT1B or PCYT1A.
- H2O + retinyl palmitate → palmitate + retinol in the extracellular. HMR 9561, encoded by CLPS.
- H+ + N-methylputrescine + O2 → 1-methylpyrrolinium + H2O2 + NH3 in the cytosol. HMR_9562, encoded by AOC1 or AOC3 or AOC2.
- H2O + NAD+ + perillyl aldehyde → H+ + NADH + perillic acid in the cytosol. HMR_9563, encoded by ALDH3A2 or ALDH2 or ALDH1B1 or ALDH9A1 or ALDH7A1.
- H2O + NAD+ + perillyl aldehyde → H+ + NADH + perillic acid in the mitochondria. HMR_9564, encoded by ALDH2 or ALDH1B1 or ALDH7A1.
- H2O + trans-2-methyl-5-isopropylhexa-2,5-dienoyl-CoA → 3-hydroxy-2,6-dimethyl-5-methylene-heptanoyl-CoA in the peroxisome. HMR_9566, encoded by ECH1 or EHHADH.
- cis-2-methyl-5-isopropylhexa-2,5-dienoyl-CoA + H2O → 3-hydroxy-2,6-dimethyl-5-methylene-heptanoyl-CoA in the peroxisome. HMR_9568, encoded by ECH1 or EHHADH.
- gamma-glutamyl-beta-cyanoalanine + H2O → glutamate + L-3-cyanoalanine in the extracellular. HMR_9571, encoded by GGT5 or GGT1 or GGTLC2 or GGT7 or GGT2 or GGT6 or ENSG00000183038.
- glutamate + L-3-cyanoalanine → CO2 + gamma-glutamyl-3-aminopropiononitrile + H2O in the extracellular. HMR_9572, encoded by GGT5 or GGT1 or GGTLC2 or GGT7 or GGT2 or GGT6 or ENSG00000183038.
- 4-hydroxy-all-trans-retinyl-acetate + UDP-glucuronate → rac-4-hydroxy-4-O-(beta-D-glucuronide)-all-trans-retinyl-acetate + UDP in the cytosol. HMR_9573, encoded by UGT2B10 or UGT2A3 or UGT2B28 or UGT3A1 or UGT2B4 or UGT1A6 or UGT3A2 or UGT2B7 or UGT2A1 or UGT2B15 or UGT2B17 or UGT2B11 or UGT1A5 or UGT1A9 or UGT1A1 or UGT1A8 or UGT1A10 or UGT1A3 or UGT1A7 or UGT1A4.
- 4-hydroxy-all-trans-retinyl-acetate + UDP-glucuronate → rac-4-hydroxy-4-O-(beta-D-glucuronide)-all-trans-retinyl-acetate + UDP in the endoplasmic reticulum. HMR_9574, encoded by UGT2B10 or UGT2A3 or UGT2B28 or UGT3A1 or UGT2B4 or UGT1A6 or UGT3A2 or UGT2B7 or UGT2A1 or UGT2B15 or UGT2B17 or UGT2B11 or UGT1A5 or UGT1A9 or UGT1A1 or UGT1A8 or UGT1A10 or UGT1A3 or UGT1A7 or UGT1A4.
- [protein] + ATP → ADP + phosphoprotein in the cytosol. HMR_9577, encoded by CAMKK1 or PRKAR2B or MAP3K14 or MAP3K9 or CDKL3 or MARK4 or CDKL5 or CAMK1G or CDK11A or DYRK4 or MAP4K3 or MAP4K5 or CLK1 or PRKCH or VRK2 or MAP2K3 or DAPK2 or TRIO or MAPK9 or EIF2AK2 or CDK14 or CAMK2B or RIOK2 or CDK17 or WNK1 or HIPK2 or PKN2 or MAP2K4 or SLK or PRKCQ or CDK13 or PRKCZ or ROCK1 or MAST4 or MAPK6 or TESK2 or CSNK2A2 or CAMK2A or MAP4K4 or RPS6KA2 or MYO3B or PRKACA or RPS6KA6 or SPEG or MARK2 or STK10 or MAP3K13 or NUAK1 or MARK3 or MAP2K7 or PAK3 or ARAF or MKNK1 or MOK or STK17B or ULK2 or MAP3K4 or MAST2 or EIF2AK1 or NLK or AURKA or MAPKAPK5 or IRAK3 or MAP3K20 or TRPM7 or MAP3K1 or MYO3A or SRPK1 or CDC7 or MAST3 or MKNK2 or MAPK1 or CDKL1 or VRK1 or RPS6KA5 or SGK2 or STK4 or CSNK2A1 or PAK5 or RIOK3 or PIM2 or CDK16 or STK24 or MAPK3 or SGK3 or RIPK2 or IKBKB or STK3 or MAP4K1 or DMPK or VRK3 or AURKC or DYRK1B or AKT2 or PRKD2 or MAST1 or CDK6 or PRKAG2 or LIMK1 or TGFBR1 or TESK1 or MAPK8 or BMPR1A or MAP3K8 or RPS6KB1 or PRKAR1A or MAP2K6 or MAPK10 or HIPK3 or CAMKK2 or MAK or MAPK14 or STK38 or ICK or PRP4K or TTK or CERT1 or CLK4 or CSNK1A1 or PRKAR2A or NEK11 or MAPKAPK3 or ACVR2B or NEK4 or ACVR1 or STK16 or PASK or STK25 or PRKD3 or AAK1 or MARK1 or AKT3 or CDK18 or NEK2 or RPS6KA1 or STK11 or SGK1 or TRPM6 or NEK6 or NEK9 or MASTL or ACVR2A or CIT or PKN1 or CDK2 or ACVR1C or RIOK1 or GTF2F1 or STK35 or WNK4 or PRKCG or MAP2K2 or DYRK2 or PKMYT1 or EIF2AK4 or RIPK3 or PRKCSH or STK33 or PAK4 or MAP3K10 or PNCK or LATS1 or PRKAB2 or RAF1 or PRKAA1 or CDK8 or DSTYK or DCLK1 or CSNK1G2 or CDK7 or IRAK2 or CAMK1 or ROCK2 or ERN2 or STK26 or TAOK3 or SRPK2 or MAP3K7 or AMHR2 or CDK4 or ACVR1B or NEK3 or RPS6KC1 or CDK9 or PRPF4 or PIM1 or RIPK1 or NEK1 or MAP2K5 or PAK6 or CDK15 or PRKG2 or BMPR1B or BMP2K or CDKL2 or ACVRL1 or MAP3K12 or TSSK4 or ULK3 or PDPK1 or MINK1 or CSNK1D or MAPK4 or HUNK or AKT1 or PLK4 or MAP3K6 or PRKACB or ENSG00000143466 or DYRK3 or MAP3K21 or CDC42BPA or CAMK2D or PLK2 or MYLK4 or TLK2 or CASK or TAF1 or PSKH2 or CAMK2G or PAK1 or ATM or CHEK1 or TAOK2 or LATS2 or CSNK1G3 or NEK7 or UHMK1 or CAMK4 or STK32B or PRKCA or LRRK1 or TNIK or CDK19 or TTN or CDK20 or MAPK13 or BUB1B or SMG1 or DYRK1A or BRAF or PINK1 or PSKH1 or KALRN or PKN3 or BRSK1 or TAOK1 or SIK3 or NEK8 or RPS6KA4 or PRKAA2 or TSSK3 or MAPKAPK2 or HIPK1 or STK36 or TGFBR2 or NUAK2 or PRKCI or SNRK or PRKCD or STK17A or CDK5 or FASTK or PRKACG or WNK2 or MELK or STK32C or ILK or WEE1 or MAPK7 or PRKCB or PLK1 or CDK12 or DAPK3 or ULK4 or MAP4K2 or PBK or MLKL or MAP2K1 or CSNK1G1 or STK32A or BUB1 or MAP3K2 or SIK2 or CDK1 or DCLK2 or PRKCE or CDC42BPG or EIF2AK3 or TP53RK or MOS or OXSR1 or MAP3K11 or PLK3 or BRSK2 or ATR or RPS6KB2 or CLK2 or ULK1 or RPS6KA3 or TSSK6 or ERN1 or GAK or AURKB or CLK3 or CSNK1A1L or PAK2 or MAP3K15 or MAPK15 or LMTK1 or LIMK2 or CAMK1D or RIPK4 or TBK1 or CHEK2 or PRKX or IRAK1 or PRKD1 or SRPK3 or CDK10 or MAPK11 or PRKG1 or BCR or MAPK12 or PRKAR1B or SBK1 or LRRK2 or STK31 or PIK3R4 or WNK3 or DAPK1 or NEK5 or MAP3K5 or IRAK4 or PIM3 or TLK1 or STK39 or CDC42BPB or MAP3K3 or BMPR2 or WHR1 or CSNK2B or CDKL4 or TSSK2 or STK38L or TSSK1B or CHUK or CSNK1E or WEE2 or CDK11B or CDK3 or PRKDC.
- ATP + protamine → ADP + O-phosphoprotamine in the cytosol. HMR_9579, encoded by PRKAR2B or MARK4 or MAP4K3 or MAP4K5 or VRK2 or DAPK2 or TRIO or EIF2AK2 or RIOK2 or WNK1 or HIPK2 or SLK or ROCK1 or MAST4 or CSNK2A2 or MAP4K4 or RPS6KA2 or MYO3B or RPS6KA6 or SPEG or MARK2 or STK10 or NUAK1 or MARK3 or PAK3 or ARAF or MKNK1 or STK17B or ULK2 or MAST2 or EIF2AK1 or AURKA or MAPKAPK5 or IRAK3 or TRPM7 or VNN3P or MYO3A or SRPK1 or CDC7 or MAST3 or PRKY or MKNK2 or VRK1 or RPS6KA5 or SGK2 or STK4 or CSNK2A1 or PAK5 or RIOK3 or PIM2 or STK24 or SGK3 or RIPK2 or STK3 or MAP4K1 or DMPK or VRK3 or AURKC or AKT2 or MAST1 or LIMK1 or RPS6KB1 or PRKAR1A or HIPK3 or STK38 or PRP4K or CSNK1A1 or PRKAR2A or NEK11 or MAPKAPK3 or NEK4 or STK16 or PASK or AAK1 or MARK1 or AKT3 or NEK2 or RPS6KA1 or SGK1 or TRPM6 or NEK6 or NEK9 or MASTL or CIT or RIOK1 or GTF2F1 or STK35 or WNK4 or PKMYT1 or EIF2AK4 or RIPK3 or PRKCSH or STK33 or PAK4 or LATS1 or RAF1 or DSTYK or DCLK1 or CSNK1G2 or IRAK2 or ROCK2 or ERN2 or STK26 or TAOK3 or SRPK2 or NEK3 or RPS6KC1 or PRPF4 or PIM1 or RIPK1 or NEK1 or PAK6 or BMP2K or TSSK4 or ULK3 or PDPK1 or MINK1 or CSNK1D or HUNK or AKT1 or MAP3K21 or CDC42BPA or MYLK4 or TLK2 or CASK or TAF1 or PSKH2 or PAK1 or ATM or CHEK1 or TAOK2 or LATS2 or CSNK1G3 or NEK7 or UHMK1 or STK32B or LRRK1 or TNIK or TTN or BUB1B or SMG1 or BRAF or PINK1 or PSKH1 or KALRN or BRSK1 or TAOK1 or SIK3 or NEK8 or RPS6KA4 or TSSK3 or MAPKAPK2 or HIPK1 or STK36 or NUAK2 or SNRK or STK17A or WNK2 or MELK or STK32C or ILK or WEE1 or DAPK3 or ULK4 or MAP4K2 or MLKL or CSNK1G1 or STK32A or BUB1 or SIK2 or DCLK2 or CDC42BPG or EIF2AK3 or TP53RK or MOS or OXSR1 or BRSK2 or ATR or RPS6KB2 or FKBP9P1 or ULK1 or RPS6KA3 or TSSK6 or ERN1 or GAK or AURKB or CSNK1A1L or PAK2 or LMTK1 or LIMK2 or RIPK4 or CHEK2 or IRAK1 or SRPK3 or BCR or PRKAR1B or SBK1 or LRRK2 or STK31 or PIK3R4 or WNK3 or DAPK1 or NEK5 or IRAK4 or PIM3 or TLK1 or STK39 or CDC42BPB or WHR1 or TSSK2 or STK38L or TSSK1B or CSNK1E or WEE2 or HYAL6P or PRKDC.
- ATP + 2 D-alanine → ADP + Pi + D-alanyl-D-alanine in the cytosol. HMR_9798, no gene assigned.
- 7-peroxy-docosahexaenoate + H+ → DHA + O2- in the cytosol. HMR_1403, no gene assigned.
- 2 DHA + 3 O2 → 11-peroxy-docosahexaenoate + 4-hydroperoxy-H4-neuroprostane + H+ in the cytosol. HMR_1410, no gene assigned.
- 11-peroxy-docosahexaenoate + H+ → DHA + O2- in the cytosol. HMR_1406, no gene assigned.
- 2 DHA + 3 O2 → 11-peroxy-docosahexaenoate + 7-hydroperoxy-H4-neuroprostane + H+ in the cytosol. HMR_1411, no gene assigned.
- 7-hydroperoxy-H4-neuroprostane + ascorbate → 7-hydroxy-E4-neuroprostane + dehydroascorbic acid + H2O in the cytosol. HMR_1420, no gene assigned.
- 7-hydroxy-E4-neuroprostane + dehydroascorbic acid + H2O → 7-hydroperoxy-H4-neuroprostane + ascorbate in the cytosol. (reversible), no gene assigned.
- 7-hydroperoxy-H4-neuroprostane + ascorbate → 7-hydroxy-D4-neuroprostane + dehydroascorbic acid + H2O in the cytosol. HMR_1421, no gene assigned.
- 7-hydroxy-D4-neuroprostane + dehydroascorbic acid + H2O → 7-hydroperoxy-H4-neuroprostane + ascorbate in the cytosol. (reversible), no gene assigned.
- 10-peroxy-docosahexaenoate + ascorbate + O2 → 14-hydroperoxy-H4-neuroprostane + monodehydroascorbate in the cytosol. HMR_1415, no gene assigned.
- 14-hydroperoxy-H4-neuroprostane + ascorbate → 14-hydroxy-E4-neuroprostane + dehydroascorbic acid + H2O in the cytosol. HMR_1428, no gene assigned.
- 14-hydroxy-E4-neuroprostane + dehydroascorbic acid + H2O → 14-hydroperoxy-H4-neuroprostane + ascorbate in the cytosol. (reversible), no gene assigned.
- 14-hydroperoxy-H4-neuroprostane + ascorbate → 14-hydroxy-D4-neuroprostane + dehydroascorbic acid + H2O in the cytosol. HMR_1429, no gene assigned.
- 14-hydroxy-D4-neuroprostane + dehydroascorbic acid + H2O → 14-hydroperoxy-H4-neuroprostane + ascorbate in the cytosol. (reversible), no gene assigned.
- 10-hydroperoxy-H4-neuroprostane + ascorbate → 10-hydroxy-E4-neuroprostane + dehydroascorbic acid + H2O in the cytosol. HMR_1422, no gene assigned.
- 10-hydroxy-E4-neuroprostane + dehydroascorbic acid + H2O → 10-hydroperoxy-H4-neuroprostane + ascorbate in the cytosol. (reversible), no gene assigned.
- 10-hydroperoxy-H4-neuroprostane + ascorbate → 10-hydroxy-D4-neuroprostane + dehydroascorbic acid + H2O in the cytosol. HMR_1423, no gene assigned.
- 10-hydroxy-D4-neuroprostane + dehydroascorbic acid + H2O → 10-hydroperoxy-H4-neuroprostane + ascorbate in the cytosol. (reversible), no gene assigned.
- 11-hydroperoxy-H4-neuroprostane + ascorbate → 11-hydroxy-E4-neuroprostane + dehydroascorbic acid + H2O in the cytosol. HMR_1424, no gene assigned.
- 11-hydroxy-E4-neuroprostane + dehydroascorbic acid + H2O → 11-hydroperoxy-H4-neuroprostane + ascorbate in the cytosol. (reversible), no gene assigned.
- 11-hydroperoxy-H4-neuroprostane + ascorbate → 11-hydroxy-D4-neuroprostane + dehydroascorbic acid + H2O in the cytosol. HMR_1425, no gene assigned.
- 11-hydroxy-D4-neuroprostane + dehydroascorbic acid + H2O → 11-hydroperoxy-H4-neuroprostane + ascorbate in the cytosol. (reversible), no gene assigned.
- 13-hydroperoxy-H4-neuroprostane + ascorbate → 13-hydroxy-E4-neuroprostane + dehydroascorbic acid + H2O in the cytosol. HMR_1426, no gene assigned.
- 13-hydroxy-E4-neuroprostane + dehydroascorbic acid + H2O → 13-hydroperoxy-H4-neuroprostane + ascorbate in the cytosol. (reversible), no gene assigned.
- 13-hydroperoxy-H4-neuroprostane + 2 H+ → 13-hydroxy-D4-neuroprostane + H2O in the cytosol. HMR_1427, no gene assigned.
- 13-hydroxy-D4-neuroprostane + H2O → 13-hydroperoxy-H4-neuroprostane + 2 H+ in the cytosol. (reversible), no gene assigned.
- 20-hydroperoxy-H4-neuroprostane + ascorbate → 20-hydroxy-D4-neuroprostane + dehydroascorbic acid + H2O in the cytosol. HMR_1432, no gene assigned.
- 20-hydroxy-D4-neuroprostane + dehydroascorbic acid + H2O → 20-hydroperoxy-H4-neuroprostane + ascorbate in the cytosol. (reversible), no gene assigned.
- 20-hydroperoxy-H4-neuroprostane + ascorbate → 20-hydroxy-E4-neuroprostane + dehydroascorbic acid + H2O in the cytosol. HMR_1433, no gene assigned.
- 20-hydroxy-E4-neuroprostane + dehydroascorbic acid + H2O → 20-hydroperoxy-H4-neuroprostane + ascorbate in the cytosol. (reversible), no gene assigned.
- 2 DHA + 3 O2 → 10-hydroperoxy-H4-neuroprostane + 14-peroxy-docosahexaenoate + H+ in the cytosol. HMR_1412, no gene assigned.
- 14-peroxy-docosahexaenoate + H+ → DHA + O2- in the cytosol. HMR_1407, no gene assigned.
- 2 DHA + 3 O2 → 11-hydroperoxy-H4-neuroprostane + 7-peroxy-docosahexaenoate + H+ in the cytosol. HMR_1413, no gene assigned.
- 2 DHA + 3 O2 → 13-hydroperoxy-H4-neuroprostane + 17-peroxy-docosahexaenoate + H+ in the cytosol. HMR_1414, no gene assigned.
- 17-peroxy-docosahexaenoate + H+ → DHA + O2- in the cytosol. HMR_1409, no gene assigned.
- 2 DHA + 3 O2 → 14-peroxy-docosahexaenoate + 17-hydroperoxy-H4-neuroprostane + H+ in the cytosol. HMR_1416, no gene assigned.
- 17-hydroperoxy-H4-neuroprostane + 2 H+ → 17-hydroxy-E4-neuroprostane + H2O in the cytosol. HMR_1430, no gene assigned.
- 17-hydroxy-E4-neuroprostane + H2O → 17-hydroperoxy-H4-neuroprostane + 2 H+ in the cytosol. (reversible), no gene assigned.
- 17-hydroperoxy-H4-neuroprostane + 2 H+ → 17-hydroxy-D4-neuroprostane + H2O in the cytosol. HMR_1431, no gene assigned.
- 17-hydroxy-D4-neuroprostane + H2O → 17-hydroperoxy-H4-neuroprostane + 2 H+ in the cytosol. (reversible), no gene assigned.
- 2 DHA + 3 O2 → 16-peroxy-docosahexaenoate + 20-hydroperoxy-H4-neuroprostane + H+ in the cytosol. HMR_1417, no gene assigned.
- 16-peroxy-docosahexaenoate + H+ → DHA + O2- in the cytosol. HMR_1408, no gene assigned.
- DHA + O2- → 7-peroxy-docosahexaenoate + H+ in the cytosol. (reversible), no gene assigned.
- DHA + O2- → 8-peroxy-docosahexaenoate + H+ in the cytosol. (reversible), no gene assigned.
- 8-peroxy-docosahexaenoate + H+ → DHA + O2- in the cytosol. HMR_1404, no gene assigned.
- DHA + O2- → 10-peroxy-docosahexaenoate + H+ in the cytosol. (reversible), no gene assigned.
- 10-peroxy-docosahexaenoate + H+ → DHA + O2- in the cytosol. HMR_1405, no gene assigned.
- DHA + O2- → 11-peroxy-docosahexaenoate + H+ in the cytosol. (reversible), no gene assigned.
- DHA + O2- → 14-peroxy-docosahexaenoate + H+ in the cytosol. (reversible), no gene assigned.
- DHA + O2- → 16-peroxy-docosahexaenoate + H+ in the cytosol. (reversible), no gene assigned.
- DHA + O2- → 17-peroxy-docosahexaenoate + H+ in the cytosol. (reversible), no gene assigned.
- 4-hydroperoxy-H4-neuroprostane + 2 H+ → 4-hydroxy-D4-neuroprostane + H2O in the cytosol. HMR_1418, no gene assigned.
- 4-hydroxy-D4-neuroprostane + H2O → 4-hydroperoxy-H4-neuroprostane + 2 H+ in the cytosol. (reversible), no gene assigned.
- 4-hydroperoxy-H4-neuroprostane + 2 H+ → 4-hydroxy-E4-neuroprostane + H2O in the cytosol. HMR_1419, no gene assigned.
- 4-hydroxy-E4-neuroprostane + H2O → 4-hydroperoxy-H4-neuroprostane + 2 H+ in the cytosol. (reversible), no gene assigned.
- 1-deoxy-1-(N6-lysino)-D-fructose + ATP → ADP + fructoselysine-3-phosphate in the cytosol. HMR_9466, encoded by FAM20B or FN3KRP or NOL9 or FN3K or FGGY.
- ADP + fructoselysine-3-phosphate → 1-deoxy-1-(N6-lysino)-D-fructose + ATP in the cytosol. (reversible), encoded by FAM20B or FN3KRP or NOL9 or FN3K or FGGY.
- ADP + fructoseglycine-ketone-3-phosphate → ATP + fructoseglycine in the cytosol. HMR_9467, encoded by FAM20B or FN3KRP or NOL9 or FN3K or FGGY.
- ATP + fructoseglycine → ADP + fructoseglycine-ketone-3-phosphate in the cytosol. (reversible), encoded by FAM20B or FN3KRP or NOL9 or FN3K or FGGY.
- (ADP-D-ribosyl)n+1-acceptor + NAD+ → (ADP-D-ribosyl)n-acceptor + H+ + nicotinamide in the cytosol. HMR_9487, encoded by PARP3 or PARP12 or PARP4 or ZC3HAV1 or TNKS2 or PARP11 or PARP2 or PARP6 or PARP9 or PARP16 or PARP1 or PARP8 or TIPARP or PARP14 or PARP15 or TNKS or PARP10.
- (ADP-D-ribosyl)n-acceptor + H+ + nicotinamide → (ADP-D-ribosyl)n+1-acceptor + NAD+ in the cytosol. (reversible), encoded by PARP3 or PARP12 or PARP4 or ZC3HAV1 or TNKS2 or PARP11 or PARP2 or PARP6 or PARP9 or PARP16 or PARP1 or PARP8 or TIPARP or PARP14 or PARP15 or TNKS or PARP10.
- 2 [phosphorylase B] + 4 ATP → [phosphorylase A] + 4 ADP in the cytosol. HMR_9488, encoded by PHKA2 or PHKA1 or PHKB or PHKG2 or PHKG1 or CALM1.
- [phosphorylase A] + 4 H2O → 2 [phosphorylase B] + 4 Pi in the cytosol. HMR_9489, no gene assigned.
- peptidylproline-(omega=0) → peptidylproline-(omega=180) in the cytosol. HMR_9492, encoded by FKBP4 or FKBP6 or FKBP7 or PPIE or FKBP1A or FKBP5 or PPIL2 or FKBP3 or PIN4 or FKBP8 or FKBP14 or PPIF or PPWD1 or NKTR or FKBP1B or FKBP9 or PIN1 or PPIL4 or FKBP11 or PPIL1 or PPIG or FKBP10 or CWC27 or PPIB or PPIC or PPID or PPIH or FKBP2 or PPIL6 or PPIA or ENSG00000198161 or ENSG00000231267 or PPIAL4G or PPIL3 or ENSG00000255854 or ENSG00000255963.
- peptidylproline-(omega=180) → peptidylproline-(omega=0) in the cytosol. (reversible), encoded by FKBP4 or FKBP6 or FKBP7 or PPIE or FKBP1A or FKBP5 or PPIL2 or FKBP3 or PIN4 or FKBP8 or FKBP14 or PPIF or PPWD1 or NKTR or FKBP1B or FKBP9 or PIN1 or PPIL4 or FKBP11 or PPIL1 or PPIG or FKBP10 or CWC27 or PPIB or PPIC or PPID or PPIH or FKBP2 or PPIL6 or PPIA or ENSG00000198161 or ENSG00000231267 or PPIAL4G or PPIL3 or ENSG00000255854 or ENSG00000255963.
- m00190c + ATP → [myosin light chain]-phosphate + ADP in the cytosol. HMR_9493, encoded by MYLK or MYLK2 or OBSL1 or MYLK3 or MYLK4.
- [myosin light chain]-phosphate + H2O → m00190c + Pi in the cytosol. HMR_9494, no gene assigned.
- CoA + histone-N6-acetyl-L-lysine → acetyl-CoA + histone-L-lysine in the cytosol. HMR_9495, encoded by CREBBP or KAT6A or NCOA1 or EP300 or KAT8 or KAT2A or KAT2B or NCOA3 or GTF3C4 or HAT1 or CDY2B or ELP3 or CLOCK or KAT7 or KAT6B or CDY1 or CDY1B or KAT5 or CDY2A or OGA.
- acetyl-CoA + histone-L-lysine → CoA + histone-N6-acetyl-L-lysine in the cytosol. (reversible), encoded by CREBBP or KAT6A or NCOA1 or EP300 or KAT8 or KAT2A or KAT2B or NCOA3 or GTF3C4 or HAT1 or CDY2B or ELP3 or CLOCK or KAT7 or KAT6B or CDY1 or CDY1B or KAT5 or CDY2A or OGA.
- acetyl-CoA + aniline → acetanilide + CoA in the cytosol. (reversible), encoded by NAT2 or NAT1.
- acetanilide + CoA → acetyl-CoA + aniline in the cytosol. HMR_9527, encoded by NAT2 or NAT1.
- 6-methylmercaptopurine + SAH → SAM + thiopurine in the cytosol. HMR_9504, encoded by TPMT or TPMTP1.
- SAM + thiopurine → 6-methylmercaptopurine + SAH in the cytosol. (reversible), encoded by TPMT or TPMTP1.
- ADP + alpha tubulin + Pi → ATP + detyrosinated alpha-tubulin + tyrosine in the cytosol. HMR_9505, encoded by TTL or BRPF1 or TTLL10.
- ATP + detyrosinated alpha-tubulin + tyrosine → ADP + alpha tubulin + Pi in the cytosol. (reversible), encoded by TTL or BRPF1 or TTLL10.
- CoA + N-tetradecanoylglycylpeptide → glycylpeptide + myristoyl-CoA in the cytosol. HMR_9512, encoded by NMT1 or NMT2.
- glycylpeptide + myristoyl-CoA → CoA + N-tetradecanoylglycylpeptide in the cytosol. (reversible), encoded by NMT1 or NMT2.
- [pyruvate dehydrogenase (acetyl transferring)]-phosphate + H2O → [pyruvate dehydrogenase (acetyl transferring)] + Pi in the cytosol. HMR_9516, encoded by PDP1 or PDP2.
- [pyruvate dehydrogenase (acetyl transferring)] + ATP → [pyruvate dehydrogenase (acetyl transferring)]-phosphate + ADP in the cytosol. HMR_9517, encoded by PDK4 or PDK2 or PDK3 or PDK1.
- guanine + tRNA-queuine → queuine + tRNA-guanine in the cytosol. HMR_9518, encoded by QTRT2 or QTRT1.
- queuine + tRNA-guanine → guanine + tRNA-queuine in the cytosol. (reversible), encoded by QTRT2 or QTRT1.
- SAM + tRNA-guanine → SAH + tRNA containing N2-methylguanine in the cytosol. (reversible), encoded by TRMT11 or TRMT1 or TRMT1L.
- SAH + tRNA containing N2-methylguanine → SAM + tRNA-guanine in the cytosol. HMR_9519, encoded by TRMT11 or TRMT1 or TRMT1L.
- H+ + NADH + vitamin K → NAD+ + reduced vitamin K in the cytosol. HMR_9538, encoded by NQO2 or NQO1.
- NAD+ + reduced vitamin K → H+ + NADH + vitamin K in the cytosol. (reversible), encoded by NQO2 or NQO1.
- AMP + PPi + RNA-terminal-2,3-cyclic-phosphate → ATP + RNA-3-terminal-phosphate in the cytosol. HMR_9546, encoded by RCL1 or RTCA.
- ATP + RNA-3-terminal-phosphate → AMP + PPi + RNA-terminal-2,3-cyclic-phosphate in the cytosol. (reversible), encoded by RCL1 or RTCA.

Subsystem: Isolated